Steroid biosynthesis in Nitrosococcus oceani (strain ATCC 19707 / NCIMB 11848)
Subsystem of Path2Models BMID000000140901, a genome-scale metabolic model of Nitrosococcus oceani (strain ATCC 19707 / NCIMB 11848). It holds 12 reactions and 5 genes.
The model assigns no subsystems; reactions are grouped by the KEGG pathway of their KEGG reaction, so a group may be only a fragment of its pathway. Arrows are two-way because the pipeline did not curate directions.

reaction | equation | compartment | EC | gene rule | PMID
MNXR59177_i: farnesyl-diphosphate:farnesyl-diphosphate farnesyltransferase | 2 Farnesyl diphosphate ⇌ diphosphate(3-) + presqualene diphosphate | intracellular | 2.5.1.-, 2.5.1.103, 2.5.1.21, 2.5.1.96 | Noc_1321 or MetaCyc_GCI3_1057_MONOMER or MetaCyc_GCI3_1341_MONOMER | -
MNXR8602_i: presqualene-diphosphate diphosphate-lyase (reducing, squalene-forming) | H(+) + presqualene diphosphate + NADPH ⇌ diphosphate(3-) + squalene + NADP(+) | intracellular | 1.3.1.-, 1.3.1.96, 2.5.1.21 | Noc_1321 or MetaCyc_GCI3_1057_MONOMER or MetaCyc_GCI3_1341_MONOMER | -
MNXR34688_i: R07483 | H(+) + NADPH + 4α-methyl-5α-ergosta-8,14,24(28)-trien-3β-ol ⇌ NADP(+) + 4α-methyl-5α-ergosta-8,24-dien-3β-ol | intracellular | 1.3.1.70 | - | -
MNXR17335_i: R07484 | 24-methylidenelophenol ⇌ 4α-methyl-5α-ergosta-8,24-dien-3β-ol | intracellular | 5.3.3.5 | - | -
MNXR33163_i: sterol,NADPH:oxygen oxidoreductase (14-methyl cleaving) | 4 H2O + formate + 3 NADP(+) + 4α-methyl-5α-ergosta-8,14,24(28)-trien-3β-ol ⇌ 2 H(+) + obtusifoliol + 3 dioxygen + 3 NADPH | intracellular | 1.14.13.70 | - | -
MNXR6763_i: Cycloeucalenol lyase (cyclopropane-decyclizing) | cycloeucalenol ⇌ obtusifoliol | intracellular | 5.5.1.9 | - | -
MNXR4898_i: squalene,NADPH:oxygen oxidoreductase (2,3-epoxidizing) | H(+) + squalene + dioxygen + NADPH ⇌ (S)-2,3-epoxysqualene + H2O + NADP(+) | intracellular | 1.14.13.132, 1.14.99.7 | - | -
MNXR6717_i: (S)-2,3-Epoxysqualene mutase (cyclizing, cycloartenol-forming) | (S)-2,3-epoxysqualene ⇌ cycloartenol | intracellular | 5.4.99.8 | MetaCyc_GCI3_1340_MONOMER | -
MNXR17333_i: R07481 | H(+) + S-adenosyl-L-homocysteine + 24-methylenecycloartanol ⇌ cycloartenol + S-adenosyl-L-methionine | intracellular | 2.1.1.41 | MetaCyc_GCI3_1009_MONOMER | -
MNXR7125_i: S-adenosyl-L-methionine:24-methylenelophenol C-methyltransferase | H(+) + S-adenosyl-L-homocysteine + (Z)-24-ethylidenelophenol ⇌ S-adenosyl-L-methionine + 24-methylidenelophenol | intracellular | 2.1.1.143 | MetaCyc_GCI3_1009_MONOMER | -
MNXR55901_i: S-Adenosyl-L-methionine:zymosterol C-methyltransferase | H(+) + fecosterol + S-adenosyl-L-homocysteine ⇌ S-adenosyl-L-methionine + zymosterol | intracellular | 2.1.1.41 | MetaCyc_GCI3_1009_MONOMER | -
MNXR17337_i: R07486 | 2 H(+) + 5-dehydroavenasterol ⇌ avenasterol | intracellular | 1.14.21.6, 1.3.3.- | - | -